One subsystem of AGORA2 Clostridioides difficile QCD 23m63, a genome-scale metabolic model of Clostridioides difficile QCD 23m63, version 2.01: 14 reactions and 18 genes.

reaction | equation | compartment | EC | gene rule | PMID
Formate Dehydrogenase | Formate + Nicotinamide adenine dinucleotide => Carbon dioxide + Nicotinamide adenine dinucleotide - reduced | cytosol | 1.2.1.2 | QAE_RS0203890 or QAE_RS0216285 | -
Formamide hydro-lyase | Formamide <=> hydrogen cyanide + Water | cytosol | - | QAE_RS0214195 or QAE_RS0214560 or QAE_RS0214555 | -
lacaldehyde reductase (S-propane-1,2-diol forming) | proton + (S)-lactaldehyde + Nicotinamide adenine dinucleotide - reduced <=> (S)-propane-1,2-diol + Nicotinamide adenine dinucleotide | cytosol | 1.1.1.77 | WP_003422584.1 or WP_003422584.1 | -
Phosphoglycolate Phosphatase | 2-phosphonatoglycolate(3-) + Water => glycolate + hydrogenphosphate | cytosol | 3.1.3.18 | QAE_RS0217745 or WP_003422319.1 | -
Glycolate oxidase | glycolate + O2 => glyoxylate + Hydrogen peroxide | cytosol | 1.1.3.15 | QAE_RS0205700 and unknown gene | -
Glyoxylate Oxidase | glyoxylate + Water + Nicotinamide adenine dinucleotide => 2 proton + Nicotinamide adenine dinucleotide - reduced + oxalate(2-) | cytosol | - | WP_003423391.1 or QAE_RS0210850 | -
Glyoxylate:NADP+ oxidoreductase (CoA-oxalylating) | Coenzyme A + glyoxylate + Nicotinamide adenine dinucleotide phosphate <=> Nicotinamide adenine dinucleotide phosphate - reduced + oxalyl-CoA | cytosol | - | WP_003418413.1 or WP_003424611.1 | -
Glycolate oxidase | glycolate + Ubiquinone-8 => glyoxylate + Ubiquinol-8 | cytosol | 1.1.3.15 | unknown genes and QAE_RS0205700 | -
Glycolate oxidase | glycolate + Menaquinone 8 => glyoxylate + Menaquinol 8 | cytosol | 1.1.3.15 | unknown genes and QAE_RS0205700 | -
Glycolate oxidase | 2-Demethylmenaquinone 8 + glycolate => 2-Demethylmenaquinol 8 + glyoxylate | cytosol | 1.1.3.15 | unknown genes and QAE_RS0205700 | -
L(+)-tartrate dehydratase | L-tartrate => Water + Oxaloacetate | cytosol | 4.2.1.32 | QAE_RS0204690 or QAE_RS0204685 | -
tartronate semialdehyde reductase irreversible | 2-Hydroxy-3-oxopropanoate + proton + Nicotinamide adenine dinucleotide - reduced => D-glycerate + Nicotinamide adenine dinucleotide | cytosol | - | (WP_009906129.1 or QAE_RS0213915) or (QAE_RS0213915 or WP_009906129.1) | -
Glycerate Kinase | ATP + D-glycerate => D-Glycerate 2-phosphate + ADP + proton | cytosol | 2.7.1.165, 2.7.1.31 | QAE_RS0206620 | -
tartronate semialdehyde reductase, NADP | 2-Hydroxy-3-oxopropanoate + proton + Nicotinamide adenine dinucleotide phosphate - reduced <=> D-glycerate + Nicotinamide adenine dinucleotide phosphate | cytosol | 1.1.1.60 | (QAE_RS0213915 or WP_009906129.1) or (WP_009906129.1 or QAE_RS0213915) | -

Subsystem: Glyoxylate and dicarboxylate metabolism